A KEGG organism pathway
Organism: Pseudomonas mediterranea (Prokaryotes > Bacteria > other Gammaproteobacteria > Pseudomonas)
The steps and any description are KEGG's general ones. This genome's genes are matched to them by orthology.

## Reaction sequence 1
Step 1: Pyruvate => (S)-2-Acetolactate. (S)-2-Acetolactate + CO2 <=> 2 Pyruvate (R00226, EC 2.2.1.6). Catalysed by acetolactate synthase I/II/III large subunit: E3Z27_14820, E3Z27_22660, E3Z27_23880; acetolactate synthase I/III small subunit: ilvN (E3Z27_23875).
Step 2: (S)-2-Acetolactate <=> 3-Hydroxy-3-methyl-2-oxobutanoic acid (R05071, EC 1.1.1.86). Catalysed by ketol-acid reductoisomerase: ilvC (E3Z27_23870).
Step 3: 3-Hydroxy-3-methyl-2-oxobutanoic acid => (R)-2,3-Dihydroxy-3-methylbutanoate. (R)-2,3-Dihydroxy-3-methylbutanoate + NADP+ <=> 3-Hydroxy-3-methyl-2-oxobutanoic acid + NADPH + H+ (R04440, EC 1.1.1.86). Catalysed by ketol-acid reductoisomerase: ilvC.
  Alternative to steps 2-3: (S)-2-Acetolactate => (R)-2,3-Dihydroxy-3-methylbutanoate. (R)-2,3-Dihydroxy-3-methylbutanoate + NADP+ <=> (S)-2-Acetolactate + NADPH + H+ (R04439, EC 1.1.1.86). Catalysed by ketol-acid reductoisomerase: ilvC.
Step 4: (R)-2,3-Dihydroxy-3-methylbutanoate => 3-Methyl-2-oxobutanoic acid. (R)-2,3-Dihydroxy-3-methylbutanoate <=> 3-Methyl-2-oxobutanoic acid + H2O (R04441, EC 4.2.1.9). Catalysed by dihydroxy-acid dehydratase: ilvD (E3Z27_26785).
Step 5: 3-Methyl-2-oxobutanoic acid <=> L-Valine. L-Valine + 2-Oxoglutarate <=> 3-Methyl-2-oxobutanoic acid + L-Glutamate (R01214, EC 2.6.1.42). Catalysed by branched-chain amino acid aminotransferase: E3Z27_16800.
Step 6: New starting compound: 2-Oxobutanoate => (S)-2-Aceto-2-hydroxybutanoate. Pyruvate + 2-Oxobutanoate <=> (S)-2-Aceto-2-hydroxybutanoate + CO2 (R08648, EC 2.2.1.6). Catalysed by acetolactate synthase I/II/III large subunit: E3Z27_14820, E3Z27_22660, E3Z27_23880; acetolactate synthase I/III small subunit: ilvN.
Step 7: (S)-2-Aceto-2-hydroxybutanoate <=> (R)-3-Hydroxy-3-methyl-2-oxopentanoate (R05069, EC 1.1.1.86). Catalysed by ketol-acid reductoisomerase: ilvC.
Step 8: (R)-3-Hydroxy-3-methyl-2-oxopentanoate => (R)-2,3-Dihydroxy-3-methylpentanoate. (R)-2,3-Dihydroxy-3-methylpentanoate + NADP+ <=> (R)-3-Hydroxy-3-methyl-2-oxopentanoate + NADPH + H+ (R05068, EC 1.1.1.86). Catalysed by ketol-acid reductoisomerase: ilvC.
Step 9: (R)-2,3-Dihydroxy-3-methylpentanoate => (S)-3-Methyl-2-oxopentanoic acid. (R)-2,3-Dihydroxy-3-methylpentanoate <=> (S)-3-Methyl-2-oxopentanoic acid + H2O (R05070, EC 4.2.1.9). Catalysed by dihydroxy-acid dehydratase: ilvD.
Step 10: (S)-3-Methyl-2-oxopentanoic acid <=> L-Isoleucine. L-Isoleucine + 2-Oxoglutarate <=> (S)-3-Methyl-2-oxopentanoic acid + L-Glutamate (R02199, EC 2.6.1.42). Catalysed by branched-chain amino acid aminotransferase: E3Z27_16800.

## Reaction sequence 2
Step 1: L-Aspartate => 4-Phospho-L-aspartate. ATP + L-Aspartate <=> ADP + 4-Phospho-L-aspartate (R00480, EC 2.7.2.4). Catalysed by aspartate kinase: E3Z27_21690.
Step 2: 4-Phospho-L-aspartate => L-Aspartate 4-semialdehyde. L-Aspartate 4-semialdehyde + Orthophosphate + NADP+ <=> 4-Phospho-L-aspartate + NADPH + H+ (R02291, EC 1.2.1.11). Catalysed by aspartate-semialdehyde dehydrogenase: asd (E3Z27_18900).
Step 3: L-Aspartate 4-semialdehyde => (2S,4S)-4-Hydroxy-2,3,4,5-tetrahydrodipicolinate. L-Aspartate 4-semialdehyde + Pyruvate <=> (2S,4S)-4-Hydroxy-2,3,4,5-tetrahydrodipicolinate + H2O (R10147, EC 4.3.3.7). Catalysed by 4-hydroxy-tetrahydrodipicolinate synthase: E3Z27_04795, E3Z27_07040, E3Z27_11965, dapA (E3Z27_12560).
Step 4: (2S,4S)-4-Hydroxy-2,3,4,5-tetrahydrodipicolinate => 2,3,4,5-Tetrahydrodipicolinate. 2,3,4,5-Tetrahydrodipicolinate + NAD+ + H2O <=> (2S,4S)-4-Hydroxy-2,3,4,5-tetrahydrodipicolinate + NADH + H+ (R04198, EC 1.17.1.8). Catalysed by 4-hydroxy-tetrahydrodipicolinate reductase: dapB (E3Z27_03765). Alternatively: 2,3,4,5-Tetrahydrodipicolinate + NADP+ + H2O <=> (2S,4S)-4-Hydroxy-2,3,4,5-tetrahydrodipicolinate + NADPH + H+ (R04199, EC 1.17.1.8). Catalysed by 4-hydroxy-tetrahydrodipicolinate reductase: dapB.
Step 5: 2,3,4,5-Tetrahydrodipicolinate => N-Succinyl-2-L-amino-6-oxoheptanedioate. Succinyl-CoA + 2,3,4,5-Tetrahydrodipicolinate + H2O <=> CoA + N-Succinyl-2-L-amino-6-oxoheptanedioate (R04365, EC 2.3.1.117). Catalysed by 2,3,4,5-tetrahydropyridine-2,6-dicarboxylate N-succinyltransferase: dapD (E3Z27_05520).
Step 6: N-Succinyl-2-L-amino-6-oxoheptanedioate => N-Succinyl-LL-2,6-diaminoheptanedioate. N-Succinyl-LL-2,6-diaminoheptanedioate + 2-Oxoglutarate <=> N-Succinyl-2-L-amino-6-oxoheptanedioate + L-Glutamate (R04475, EC 2.6.1.17). Catalysed by acetylornithine/N-succinyldiaminopimelate aminotransferase: E3Z27_04620; N-succinyldiaminopimelate aminotransferase: dapC (E3Z27_05550).
Step 7: N-Succinyl-LL-2,6-diaminoheptanedioate => LL-2,6-Diaminoheptanedioate. N-Succinyl-LL-2,6-diaminoheptanedioate + H2O <=> Succinate + LL-2,6-Diaminoheptanedioate (R02734, EC 3.5.1.18). Catalysed by succinyl-diaminopimelate desuccinylase: dapE (E3Z27_05500).
Step 8: LL-2,6-Diaminoheptanedioate <=> meso-2,6-Diaminoheptanedioate (R02735, EC 5.1.1.7). Catalysed by diaminopimelate epimerase: E3Z27_19075, dapF (E3Z27_27305).
Step 9: meso-2,6-Diaminoheptanedioate => L-Lysine. meso-2,6-Diaminoheptanedioate <=> L-Lysine + CO2 (R00451, EC 4.1.1.20). Catalysed by diaminopimelate decarboxylase: lysA (E3Z27_27300).

## Reaction sequence 3
Step 1: Phosphoenolpyruvate + D-Erythrose 4-phosphate => 2-Dehydro-3-deoxy-D-arabino-heptonate 7-phosphate. Phosphoenolpyruvate + D-Erythrose 4-phosphate + H2O <=> 2-Dehydro-3-deoxy-D-arabino-heptonate 7-phosphate + Orthophosphate (R01826, EC 2.5.1.54). Catalysed by 3-deoxy-7-phosphoheptulonate synthase: E3Z27_08585, E3Z27_08665, E3Z27_10735.
Step 2: 2-Dehydro-3-deoxy-D-arabino-heptonate 7-phosphate => 3-Dehydroquinate. 2-Dehydro-3-deoxy-D-arabino-heptonate 7-phosphate <=> 3-Dehydroquinate + Orthophosphate (R03083, EC 4.2.3.4). Catalysed by 3-dehydroquinate synthase: aroB (E3Z27_02060), E3Z27_12410.
Step 3: 3-Dehydroquinate => 3-Dehydroshikimate. 3-Dehydroquinate <=> 3-Dehydroshikimate + H2O (R03084, EC 4.2.1.10). Catalysed by 3-dehydroquinate dehydratase II: aroQ (E3Z27_03145), aroQ (E3Z27_24445).
Step 4: 3-Dehydroshikimate => Shikimate. Shikimate + NADP+ <=> 3-Dehydroshikimate + NADPH + H+ (R02413, EC 1.1.1.25). Catalysed by shikimate dehydrogenase: aroE (E3Z27_00290), E3Z27_09630.
Step 5: Shikimate => Shikimate 3-phosphate. ATP + Shikimate <=> ADP + Shikimate 3-phosphate (R02412, EC 2.7.1.71). Catalysed by shikimate kinase: aroK (E3Z27_02055).
Step 6: Shikimate 3-phosphate => 5-O-(1-Carboxyvinyl)-3-phosphoshikimate. Phosphoenolpyruvate + Shikimate 3-phosphate <=> Orthophosphate + 5-O-(1-Carboxyvinyl)-3-phosphoshikimate (R03460, EC 2.5.1.19). Catalysed by cyclohexadieny/prephenate dehydrogenase / 3-phosphoshikimate 1-carboxyvinyltransferase: E3Z27_08265.
Step 7: 5-O-(1-Carboxyvinyl)-3-phosphoshikimate => Chorismate. 5-O-(1-Carboxyvinyl)-3-phosphoshikimate <=> Chorismate + Orthophosphate (R01714, EC 4.2.3.5). Catalysed by chorismate synthase: aroC (E3Z27_20290).

## Reaction sequence 4
Step 1: Chorismate => Anthranilate. Chorismate + Ammonia <=> Anthranilate + Pyruvate + H2O (R00985, EC 4.1.3.27). Catalysed by anthranilate synthase component I: E3Z27_25625; anthranilate synthase component II: E3Z27_25615. Alternatively: Chorismate + L-Glutamine <=> Anthranilate + Pyruvate + L-Glutamate (R00986, EC 4.1.3.27). Catalysed by anthranilate synthase component I: E3Z27_25625; anthranilate synthase component II: E3Z27_25615.
Step 2: Anthranilate => N-(5-Phospho-D-ribosyl)anthranilate. N-(5-Phospho-D-ribosyl)anthranilate + Diphosphate <=> Anthranilate + 5-Phospho-alpha-D-ribose 1-diphosphate (R01073, EC 2.4.2.18). Catalysed by anthranilate phosphoribosyltransferase: trpD (E3Z27_25610).
Step 3: N-(5-Phospho-D-ribosyl)anthranilate <=> 1-(2-Carboxyphenylamino)-1-deoxy-D-ribulose 5-phosphate (R03509, EC 5.3.1.24). Catalysed by phosphoribosylanthranilate isomerase: E3Z27_18880.
Step 4: 1-(2-Carboxyphenylamino)-1-deoxy-D-ribulose 5-phosphate => Indoleglycerol phosphate. 1-(2-Carboxyphenylamino)-1-deoxy-D-ribulose 5-phosphate <=> Indoleglycerol phosphate + CO2 + H2O (R03508, EC 4.1.1.48). Catalysed by indole-3-glycerol phosphate synthase: trpC (E3Z27_25605).
Step 5: Indoleglycerol phosphate => L-Tryptophan. L-Serine + Indoleglycerol phosphate <=> L-Tryptophan + D-Glyceraldehyde 3-phosphate + H2O (R02722, EC 4.2.1.20). Catalysed by tryptophan synthase alpha chain: E3Z27_00615; tryptophan synthase beta chain: trpB (E3Z27_00610).

## Reaction sequence 5
Step 1: L-Glutamate => N-Acetyl-L-glutamate. Acetyl-CoA + L-Glutamate <=> CoA + N-Acetyl-L-glutamate (R00259, EC 2.3.1.1). Catalysed by glutamate N-acetyltransferase / amino-acid N-acetyltransferase: argJ (E3Z27_22450).
Step 2: N-Acetyl-L-glutamate => N-Acetyl-L-glutamate 5-phosphate. ATP + N-Acetyl-L-glutamate <=> ADP + N-Acetyl-L-glutamate 5-phosphate (R02649, EC 2.7.2.8). Catalysed by acetylglutamate kinase: argB (E3Z27_27510).
Step 3: N-Acetyl-L-glutamate 5-phosphate => N-Acetyl-L-glutamate 5-semialdehyde. N-Acetyl-L-glutamate 5-semialdehyde + Orthophosphate + NADP+ <=> N-Acetyl-L-glutamate 5-phosphate + NADPH + H+ (R03443, EC 1.2.1.38). Catalysed by N-acetyl-gamma-glutamyl-phosphate reductase: E3Z27_25550.
Step 4: N-Acetyl-L-glutamate 5-semialdehyde => N-Acetylornithine. N-Acetylornithine + 2-Oxoglutarate <=> N-Acetyl-L-glutamate 5-semialdehyde + L-Glutamate (R02283, EC 2.6.1.11). Catalysed by acetylornithine/N-succinyldiaminopimelate aminotransferase: E3Z27_04620.
Step 5: N-Acetylornithine => L-Ornithine. N-Acetylornithine + H2O <=> Acetate + L-Ornithine (R00669, EC 3.5.1.16). Catalysed by acetylornithine deacetylase: argE (E3Z27_15635), argE (E3Z27_17345), argE (E3Z27_26955). Alternatively: N-Acetylornithine + L-Glutamate <=> L-Ornithine + N-Acetyl-L-glutamate (R02282, EC 2.3.1.35). Catalysed by glutamate N-acetyltransferase / amino-acid N-acetyltransferase: argJ.

## Reaction sequence 6
Step 1: Glycerone phosphate <=> D-Glyceraldehyde 3-phosphate. D-Glyceraldehyde 3-phosphate <=> Glycerone phosphate (R01015, EC 5.3.1.1). Catalysed by triosephosphate isomerase (TIM): E3Z27_03815.
Step 2: D-Glyceraldehyde 3-phosphate <=> 3-Phospho-D-glyceroyl phosphate. D-Glyceraldehyde 3-phosphate + Orthophosphate + NAD+ <=> 3-Phospho-D-glyceroyl phosphate + NADH + H+ (R01061, EC 1.2.1.12). Catalysed by glyceraldehyde 3-phosphate dehydrogenase (phosphorylating): gap (E3Z27_06390), E3Z27_09365.
Step 3: 3-Phospho-D-glyceroyl phosphate <=> 3-Phospho-D-glycerate. ATP + 3-Phospho-D-glycerate <=> ADP + 3-Phospho-D-glyceroyl phosphate (R01512, EC 2.7.2.3). Catalysed by phosphoglycerate kinase: pgk (E3Z27_26325).
Step 4: 3-Phospho-D-glycerate <=> 2-Phospho-D-glycerate. 2-Phospho-D-glycerate <=> 3-Phospho-D-glycerate (R01518, EC 5.4.2.12). Catalysed by 2,3-bisphosphoglycerate-independent phosphoglycerate mutase: E3Z27_01680.
Step 5: 2-Phospho-D-glycerate <=> Phosphoenolpyruvate. 2-Phospho-D-glycerate <=> Phosphoenolpyruvate + H2O (R00658, EC 4.2.1.11). Catalysed by enolase 1/2/3: E3Z27_05670.
Step 6: Phosphoenolpyruvate => Pyruvate. ATP + Pyruvate <=> ADP + Phosphoenolpyruvate (R00200, EC 2.7.1.40). Catalysed by pyruvate kinase: pyk (E3Z27_20220), pyk (E3Z27_22580).

## Reaction sequence 7
Step 1: L-Aspartate => 4-Phospho-L-aspartate. Reaction R00480 (E3Z27_21690), as in step 1 of reaction sequence 2.
Step 2: 4-Phospho-L-aspartate => L-Aspartate 4-semialdehyde. Reaction R02291 (asd), as in step 2 of reaction sequence 2.
Step 3: L-Aspartate 4-semialdehyde => L-Homoserine. L-Homoserine + NAD+ <=> L-Aspartate 4-semialdehyde + NADH + H+ (R01773, EC 1.1.1.3). Catalysed by homoserine dehydrogenase: E3Z27_05225. Alternatively: L-Homoserine + NADP+ <=> L-Aspartate 4-semialdehyde + NADPH + H+ (R01775, EC 1.1.1.3). Catalysed by homoserine dehydrogenase: E3Z27_05225.
Step 4: L-Homoserine => O-Phospho-L-homoserine. ATP + L-Homoserine <=> ADP + O-Phospho-L-homoserine (R01771, EC 2.7.1.39). Catalysed by phosphoserine / homoserine phosphotransferase: thrH (E3Z27_19300); homoserine kinase type II: E3Z27_00145.
Step 5: O-Phospho-L-homoserine => L-Threonine. O-Phospho-L-homoserine + H2O <=> L-Threonine + Orthophosphate (R01466, EC 4.2.3.1). Catalysed by threonine synthase: E3Z27_05230.

## Reaction sequence 8
Step 1: 3-Phospho-D-glycerate <=> 3-Phosphonooxypyruvate. 3-Phospho-D-glycerate + NAD+ <=> 3-Phosphonooxypyruvate + NADH + H+ (R01513, EC 1.1.1.95). Catalysed by D-3-phosphoglycerate dehydrogenase / 2-oxoglutarate reductase: serA (E3Z27_01195), E3Z27_11535, E3Z27_21605.
Step 2: 3-Phosphonooxypyruvate <=> O-Phospho-L-serine. O-Phospho-L-serine + 2-Oxoglutarate <=> 3-Phosphonooxypyruvate + L-Glutamate (R04173, EC 2.6.1.52). Catalysed by phosphoserine aminotransferase: serC (E3Z27_08250).
Step 3: O-Phospho-L-serine => L-Serine. O-Phospho-L-serine + H2O <=> L-Serine + Orthophosphate (R00582, EC 3.1.3.3). Catalysed by phosphoserine phosphatase: serB (E3Z27_02590); phosphoserine / homoserine phosphotransferase: thrH.

## Reaction sequence 9
Step 1: Chorismate <=> Prephenate (R01715, EC 5.4.99.5). Catalysed by chorismate mutase: E3Z27_01730; chorismate mutase / prephenate dehydratase: pheA (E3Z27_08255).
Step 2: Prephenate => Phenylpyruvate. Prephenate <=> Phenylpyruvate + H2O + CO2 (R01373, EC 4.2.1.51, 4.2.1.91). Catalysed by cyclohexadienyl dehydratase: E3Z27_12910; chorismate mutase / prephenate dehydratase: pheA.
Step 3: Phenylpyruvate => L-Phenylalanine. L-Phenylalanine + 2-Oxoglutarate <=> Phenylpyruvate + L-Glutamate (R00694, EC 2.6.1.1, 2.6.1.57, 2.6.1.9). Catalysed by aspartate aminotransferase: E3Z27_07725; histidinol-phosphate aminotransferase: E3Z27_04300, E3Z27_08260, E3Z27_11345; aromatic-amino-acid transaminase: E3Z27_18990.

## Reaction sequence 10
Step 1: Chorismate => Prephenate. Reaction R01715 (E3Z27_01730, pheA), as in step 1 of reaction sequence 9.
Step 2: Prephenate => L-Arogenate. Oxaloacetate + L-Arogenate <=> L-Aspartate + Prephenate (R01731, EC 2.6.1.57). Catalysed by aromatic-amino-acid transaminase: E3Z27_18990.
Step 3: L-Arogenate => L-Tyrosine. L-Arogenate + NAD+ <=> L-Tyrosine + CO2 + NADH + H+ (R00732, EC 1.3.1.43). Catalysed by cyclohexadieny/prephenate dehydrogenase / 3-phosphoshikimate 1-carboxyvinyltransferase: E3Z27_08265.

## Reaction sequence 11
Step 1: Oxaloacetate + Acetyl-CoA => Citrate. Citrate + CoA <=> Acetyl-CoA + H2O + Oxaloacetate (R00351, EC 2.3.3.1, 2.3.3.5). Catalysed by citrate synthase: E3Z27_11055, E3Z27_11520; 2-methylcitrate synthase: prpC (E3Z27_19265).
Step 2: Citrate => Isocitrate. Citrate <=> cis-Aconitate + H2O (R01325, EC 4.2.1.3). Catalysed by aconitate hydratase 2 / 2-methylisocitrate dehydratase: acnB (E3Z27_16420); aconitate hydratase A / 2-methylisocitrate dehydratase: acnA (E3Z27_09235). Then: Isocitrate <=> cis-Aconitate + H2O (R01900, EC 4.2.1.3). Catalysed by aconitate hydratase 2 / 2-methylisocitrate dehydratase: acnB; aconitate hydratase A / 2-methylisocitrate dehydratase: acnA. Alternatively: Citrate <=> Isocitrate (R01324, EC 4.2.1.3). Catalysed by aconitate hydratase 2 / 2-methylisocitrate dehydratase: acnB; aconitate hydratase A / 2-methylisocitrate dehydratase: acnA.
Step 3: Isocitrate => 2-Oxoglutarate. Isocitrate + NADP+ <=> Oxalosuccinate + NADPH + H+ (R01899, EC 1.1.1.42). Catalysed by isocitrate dehydrogenase: E3Z27_17710, E3Z27_17715. Then: Oxalosuccinate <=> 2-Oxoglutarate + CO2 (R00268, EC 1.1.1.42). Catalysed by isocitrate dehydrogenase: E3Z27_17710, E3Z27_17715. Alternatively: Isocitrate + NADP+ <=> 2-Oxoglutarate + CO2 + NADPH + H+ (R00267, EC 1.1.1.42). Catalysed by isocitrate dehydrogenase: E3Z27_17710, E3Z27_17715.

## Reaction sequence 12
Step 1: L-Glutamate => L-Glutamyl 5-phosphate. ATP + L-Glutamate <=> ADP + L-Glutamyl 5-phosphate (R00239, EC 2.7.2.11). Catalysed by glutamate 5-kinase: E3Z27_24215.
Step 2: L-Glutamyl 5-phosphate => L-Glutamate 5-semialdehyde. L-Glutamate 5-semialdehyde + Orthophosphate + NADP+ <=> L-Glutamyl 5-phosphate + NADPH + H+ (R03313, EC 1.2.1.41). Catalysed by glutamate-5-semialdehyde dehydrogenase: E3Z27_24750.
Step 3: L-Glutamate 5-semialdehyde => (S)-1-Pyrroline-5-carboxylate. L-Glutamate 5-semialdehyde <=> (S)-1-Pyrroline-5-carboxylate + H2O (R03314). Non-enzymatic.
Step 4: (S)-1-Pyrroline-5-carboxylate => L-Proline. L-Proline + NADP+ <=> (S)-1-Pyrroline-5-carboxylate + NADPH + H+ (R01251, EC 1.5.1.2). Catalysed by pyrroline-5-carboxylate reductase: E3Z27_17960, E3Z27_26610.

## Reaction sequence 13
Step 1: Carbamoyl phosphate + L-Ornithine => L-Citrulline. Carbamoyl phosphate + L-Ornithine <=> Orthophosphate + L-Citrulline (R01398, EC 2.1.3.3). Catalysed by ornithine carbamoyltransferase: E3Z27_06345, argF (E3Z27_22115).
Step 2: L-Citrulline + L-Aspartate => N-(L-Arginino)succinate. ATP + L-Citrulline + L-Aspartate <=> AMP + Diphosphate + N-(L-Arginino)succinate (R01954, EC 6.3.4.5). Catalysed by argininosuccinate synthase: E3Z27_22065.
Step 3: N-(L-Arginino)succinate => L-Arginine + Fumarate. N-(L-Arginino)succinate <=> Fumarate + L-Arginine (R01086, EC 4.3.2.1). Catalysed by argininosuccinate lyase: argH (E3Z27_27255).

## Reaction sequence 14 (genes listed for only part of it)
Step 1: L-Aspartate => 4-Phospho-L-aspartate. Reaction R00480 (E3Z27_21690), as in step 1 of reaction sequence 2.
Step 2: 4-Phospho-L-aspartate => L-Aspartate 4-semialdehyde. Reaction R02291 (asd), as in step 2 of reaction sequence 2.
Step 3: L-Aspartate 4-semialdehyde => L-Homoserine. Reaction R01773 (E3Z27_05225), as in step 3 of reaction sequence 7. Alternatively: Reaction R01775 (E3Z27_05225), as in step 3 of reaction sequence 7.
Step 4: L-Homoserine => O-Succinyl-L-homoserine. Succinyl-CoA + L-Homoserine <=> CoA + O-Succinyl-L-homoserine (R01777, EC 2.3.1.46). Catalysed by homoserine O-acetyltransferase/O-succinyltransferase: E3Z27_26620.
Step 5: O-Succinyl-L-homoserine => L-Cystathionine. Reaction R03260. No gene is listed for this step.
Step 6: From the product of step 3: L-Homoserine => O-Phospho-L-homoserine. Reaction R01771 (thrH, E3Z27_00145), as in step 4 of reaction sequence 7.
Step 7: O-Phospho-L-homoserine => L-Cystathionine. Reaction R13363. No gene is listed for this step.
Step 8: L-Cystathionine => L-Homocysteine. L-Cystathionine + H2O <=> L-Homocysteine + Ammonia + Pyruvate (R01286, EC 4.4.1.13). Catalysed by cysteine-S-conjugate beta-lyase: E3Z27_13940.
Step 9: L-Homocysteine => L-Methionine. 5-Methyltetrahydrofolate + L-Homocysteine <=> Tetrahydrofolate + L-Methionine (R00946, EC 2.1.1.13). Catalysed by 5-methyltetrahydrofolate--homocysteine methyltransferase: metH (E3Z27_10545). Alternatively: 5-Methyltetrahydropteroyltri-L-glutamate + L-Homocysteine <=> Tetrahydropteroyltri-L-glutamate + L-Methionine (R04405, EC 2.1.1.14). Catalysed by 5-methyltetrahydropteroyltriglutamate--homocysteine methyltransferase: metE (E3Z27_22675).

## Reaction sequence 15 (genes listed for only part of it)
Step 1: 5-Phospho-alpha-D-ribose 1-diphosphate => 1-(5-Phospho-D-ribosyl)-ATP. 1-(5-Phospho-D-ribosyl)-ATP + Diphosphate <=> ATP + 5-Phospho-alpha-D-ribose 1-diphosphate (R01071, EC 2.4.2.17). Catalysed by ATP phosphoribosyltransferase: E3Z27_04290; ATP phosphoribosyltransferase regulatory subunit: E3Z27_02690.
Step 2: 1-(5-Phospho-D-ribosyl)-ATP => Phosphoribosyl-AMP. 1-(5-Phospho-D-ribosyl)-ATP + H2O <=> Phosphoribosyl-AMP + Diphosphate (R04035, EC 3.6.1.31). Catalysed by phosphoribosyl-ATP pyrophosphohydrolase: E3Z27_01920.
Step 3: Phosphoribosyl-AMP => 5-(5-Phospho-D-ribosylaminoformimino)-1-(5-phosphoribosyl)-imidazole-4-carboxamide. Reaction R04037. No gene is listed for this step.
Step 4: 5-(5-Phospho-D-ribosylaminoformimino)-1-(5-phosphoribosyl)-imidazole-4-carboxamide <=> N-(5'-Phospho-D-1'-ribulosylformimino)-5-amino-1-(5''-phospho-D-ribosyl)-4-imidazolecarboxamide (R04640, EC 5.3.1.16). Catalysed by phosphoribosylformimino-5-aminoimidazole carboxamide ribotide isomerase: hisA (E3Z27_01650).
Step 5: N-(5'-Phospho-D-1'-ribulosylformimino)-5-amino-1-(5''-phospho-D-ribosyl)-4-imidazolecarboxamide => D-erythro-1-(Imidazol-4-yl)glycerol 3-phosphate. N-(5'-Phospho-D-1'-ribulosylformimino)-5-amino-1-(5''-phospho-D-ribosyl)-4-imidazolecarboxamide + L-Glutamine <=> D-erythro-1-(Imidazol-4-yl)glycerol 3-phosphate + 1-(5'-Phosphoribosyl)-5-amino-4-imidazolecarboxamide + L-Glutamate (R04558, EC 4.3.2.10). Catalysed by imidazole glycerol-phosphate synthase subunit HisF: hisF (E3Z27_01655), hisF (E3Z27_08375); imidazole glycerol-phosphate synthase subunit HisH: hisH (E3Z27_01640), hisH (E3Z27_08380).
Step 6: D-erythro-1-(Imidazol-4-yl)glycerol 3-phosphate => 3-(Imidazol-4-yl)-2-oxopropyl phosphate. D-erythro-1-(Imidazol-4-yl)glycerol 3-phosphate <=> 3-(Imidazol-4-yl)-2-oxopropyl phosphate + H2O (R03457, EC 4.2.1.19). Catalysed by imidazoleglycerol-phosphate dehydratase: hisB (E3Z27_01635).
Step 7: 3-(Imidazol-4-yl)-2-oxopropyl phosphate => L-Histidinol phosphate. L-Histidinol phosphate + 2-Oxoglutarate <=> 3-(Imidazol-4-yl)-2-oxopropyl phosphate + L-Glutamate (R03243, EC 2.6.1.9). Catalysed by histidinol-phosphate aminotransferase: E3Z27_04300, E3Z27_08260, E3Z27_11345.
Step 8: L-Histidinol phosphate => L-Histidinol. L-Histidinol phosphate + H2O <=> L-Histidinol + Orthophosphate (R03013, EC 3.1.3.15). Catalysed by histidinol-phosphatase: E3Z27_01155, E3Z27_20495.
Step 9: L-Histidinol => L-Histidinal. L-Histidinol + NAD+ <=> L-Histidinal + NADH + H+ (R03012, EC 1.1.1.23). Catalysed by histidinol dehydrogenase: hisD (E3Z27_04295).
Step 10: L-Histidinal => L-Histidine. L-Histidinal + H2O + NAD+ <=> L-Histidine + NADH + H+ (R01163, EC 1.1.1.23). Catalysed by histidinol dehydrogenase: hisD.

## Reaction sequence 16
Step 1: Chorismate => Prephenate. Reaction R01715 (E3Z27_01730, pheA), as in step 1 of reaction sequence 9.
Step 2: Prephenate => 3-(4-Hydroxyphenyl)pyruvate. Prephenate + NAD+ <=> 3-(4-Hydroxyphenyl)pyruvate + CO2 + NADH + H+ (R01728, EC 1.3.1.12). Catalysed by cyclohexadieny/prephenate dehydrogenase / 3-phosphoshikimate 1-carboxyvinyltransferase: E3Z27_08265.
Step 3: 3-(4-Hydroxyphenyl)pyruvate => L-Tyrosine. L-Tyrosine + 2-Oxoglutarate <=> 3-(4-Hydroxyphenyl)pyruvate + L-Glutamate (R00734, EC 2.6.1.1, 2.6.1.57, 2.6.1.9). Catalysed by aspartate aminotransferase: E3Z27_07725; histidinol-phosphate aminotransferase: E3Z27_04300, E3Z27_08260, E3Z27_11345; aromatic-amino-acid transaminase: E3Z27_18990.

## Reaction sequence 17 (genes listed for only part of it)
Step 1: D-Fructose 6-phosphate + D-Glyceraldehyde 3-phosphate <=> D-Erythrose 4-phosphate + D-Xylulose 5-phosphate. Reaction R01067. No gene is listed for this step.
Step 2: D-Erythrose 4-phosphate + D-Fructose 6-phosphate <=> Sedoheptulose 7-phosphate + D-Glyceraldehyde 3-phosphate. Sedoheptulose 7-phosphate + D-Glyceraldehyde 3-phosphate <=> D-Erythrose 4-phosphate + D-Fructose 6-phosphate (R08575, EC 2.2.1.2). Catalysed by transaldolase: tal (E3Z27_09455).
Step 3: Sedoheptulose 7-phosphate + D-Glyceraldehyde 3-phosphate <=> D-Ribose 5-phosphate + D-Xylulose 5-phosphate. Reaction R01641. No gene is listed for this step.
Step 4: D-Xylulose 5-phosphate <=> D-Ribulose 5-phosphate. D-Ribulose 5-phosphate <=> D-Xylulose 5-phosphate (R01529, EC 5.1.3.1). Catalysed by ribulose-phosphate 3-epimerase: E3Z27_25635.
Step 5: D-Ribulose 5-phosphate <=> D-Ribose 5-phosphate. D-Ribose 5-phosphate <=> D-Ribulose 5-phosphate (R01056, EC 5.3.1.6). Catalysed by ribose 5-phosphate isomerase A: rpiA (E3Z27_01170).

## Reaction sequence 18 (genes listed for only part of it)
Step 1: Pyruvate => (R)-2-Methylmalate. Reaction R07399. No gene is listed for this step.
Step 2: (R)-2-Methylmalate => 2-Methylmaleate. (R)-2-Methylmalate <=> 2-Methylmaleate + H2O (R03896, EC 4.2.1.35). Catalysed by 3-isopropylmalate/(R)-2-methylmalate dehydratase large subunit: leuC (E3Z27_11045), leuC (E3Z27_11490), leuC (E3Z27_18920); 3-isopropylmalate/(R)-2-methylmalate dehydratase small subunit: leuD (E3Z27_11040), leuD (E3Z27_11495), leuD (E3Z27_18915).
Step 3: 2-Methylmaleate => D-erythro-3-Methylmalate. 2-Methylmaleate + H2O <=> D-erythro-3-Methylmalate (R03898, EC 4.2.1.35). Catalysed by 3-isopropylmalate/(R)-2-methylmalate dehydratase large subunit: leuC; 3-isopropylmalate/(R)-2-methylmalate dehydratase small subunit: leuD.
Step 4: D-erythro-3-Methylmalate => 2-Oxobutanoate. 2-Oxobutanoate + CO2 + NADH + H+ <=> D-erythro-3-Methylmalate + NAD+ (R00994, EC 1.1.1.85). Catalysed by 3-isopropylmalate dehydrogenase: leuB (E3Z27_18905).

## Further reactions
  N-Acetyl-L-citrulline => L-Citrulline. N-Acetyl-L-citrulline + H2O <=> Acetate + L-Citrulline (R09107, EC 3.5.1.16). Catalysed by acetylornithine deacetylase: argE.
  L-Threonine => 2-Oxobutanoate. L-Threonine <=> 2-Oxobutanoate + Ammonia (R00996, EC 4.3.1.19). Catalysed by threonine dehydratase: ilvA (E3Z27_01165), ilvA (E3Z27_13545).
  D-Fructose 1,6-bisphosphate <=> D-Glyceraldehyde 3-phosphate. D-Fructose 1,6-bisphosphate <=> Glycerone phosphate + D-Glyceraldehyde 3-phosphate (R01068, EC 4.1.2.13). Catalysed by fructose-bisphosphate aldolase, class II: fba (E3Z27_26310).
  L-Arogenate => L-Phenylalanine. L-Arogenate <=> L-Phenylalanine + H2O + CO2 (R00691, EC 4.2.1.51, 4.2.1.91). Catalysed by cyclohexadienyl dehydratase: E3Z27_12910; chorismate mutase / prephenate dehydratase: pheA.
  L-Serine => O-Acetyl-L-serine. L-Serine + Acetyl-CoA <=> O-Acetyl-L-serine + CoA (R00586, EC 2.3.1.30). Catalysed by serine O-acetyltransferase: cysE (E3Z27_04910).
  D-Ribose 5-phosphate => 5-Phospho-alpha-D-ribose 1-diphosphate. ATP + D-Ribose 5-phosphate <=> AMP + 5-Phospho-alpha-D-ribose 1-diphosphate (R01049, EC 2.7.6.1). Catalysed by ribose-phosphate pyrophosphokinase: prs (E3Z27_23670).
  L-Aspartate 4-semialdehyde => L-2,4-Diaminobutanoate. L-Glutamate + L-Aspartate 4-semialdehyde <=> 2-Oxoglutarate + L-2,4-Diaminobutanoate (R06977, EC 2.6.1.76). Catalysed by diaminobutyrate-2-oxoglutarate transaminase: E3Z27_12110, E3Z27_14990, E3Z27_15970.
  Pyruvate => Oxaloacetate. ATP + Pyruvate + HCO3- <=> ADP + Orthophosphate + Oxaloacetate (R00344, EC 6.4.1.1). Catalysed by pyruvate carboxylase subunit A: E3Z27_28095; pyruvate carboxylase subunit B: oadA (E3Z27_28090).
  3-Methyl-2-oxobutanoic acid => alpha-Isopropylmalate. alpha-Isopropylmalate + CoA <=> Acetyl-CoA + 3-Methyl-2-oxobutanoic acid + H2O (R01213, EC 2.3.3.13). Catalysed by 2-isopropylmalate synthase: leuA (E3Z27_05015).
  alpha-Isopropylmalate => (2R,3S)-3-Isopropylmalate. (2R,3S)-3-Isopropylmalate <=> alpha-Isopropylmalate (R10170, EC 4.2.1.33). Catalysed by 3-isopropylmalate/(R)-2-methylmalate dehydratase large subunit: leuC; 3-isopropylmalate/(R)-2-methylmalate dehydratase small subunit: leuD.
  (2R,3S)-3-Isopropylmalate => 4-Methyl-2-oxopentanoate. (2R,3S)-3-Isopropylmalate + NAD+ <=> 4-Methyl-2-oxopentanoate + CO2 + NADH + H+ (R10052, EC 1.1.1.85). Catalysed by 3-isopropylmalate dehydrogenase: leuB.
  L-Aspartate <=> Oxaloacetate. L-Aspartate + 2-Oxoglutarate <=> Oxaloacetate + L-Glutamate (R00355, EC 2.6.1.1). Catalysed by aspartate aminotransferase: E3Z27_07725.
  L-Aspartate => L-Asparagine. ATP + L-Aspartate + L-Glutamine + H2O <=> AMP + Diphosphate + L-Asparagine + L-Glutamate (R00578, EC 6.3.5.4). Catalysed by asparagine synthase (glutamine-hydrolysing): E3Z27_08145.
  L-Glutamate => L-Glutamine. ATP + L-Glutamate + Ammonia <=> ADP + Orthophosphate + L-Glutamine (R00253, EC 6.3.1.2). Catalysed by glutamine synthetase: E3Z27_01735, E3Z27_07105, E3Z27_09945, E3Z27_10190, E3Z27_21575, E3Z27_26890, E3Z27_26895.
  L-Glutamine => L-Glutamate. 2 L-Glutamate + NADP+ <=> L-Glutamine + 2-Oxoglutarate + NADPH + H+ (R00114, EC 1.4.1.13). Catalysed by glutamate synthase (NADPH) large chain: gltB (E3Z27_02070); glutamate synthase (NADPH) small chain: E3Z27_02075.
  L-Threonine <=> Glycine. L-Threonine <=> Glycine + Acetaldehyde (R00751, EC 4.1.2.48). Catalysed by threonine aldolase: E3Z27_03435, ltaE (E3Z27_21700), E3Z27_26065.
  Glycine <=> L-Serine. 5,10-Methylenetetrahydrofolate + Glycine + H2O <=> Tetrahydrofolate + L-Serine (R00945, EC 2.1.2.1). Catalysed by glycine hydroxymethyltransferase: E3Z27_24300, E3Z27_26055.
  L-Serine => Pyruvate. L-Serine <=> Pyruvate + Ammonia (R00220, EC 4.3.1.17, 4.3.1.19). Catalysed by L-serine dehydratase: E3Z27_22215, E3Z27_26200; threonine dehydratase: ilvA.
  (S)-1-Pyrroline-5-carboxylate => L-Proline. L-Proline + NAD+ <=> (S)-1-Pyrroline-5-carboxylate + NADH + H+ (R01248, EC 1.5.1.2). Catalysed by pyrroline-5-carboxylate reductase: E3Z27_17960, E3Z27_26610.
  L-Phenylalanine => L-Tyrosine. Tetrahydrobiopterin + L-Phenylalanine + Oxygen <=> Dihydrobiopterin + L-Tyrosine + H2O (R01795, EC 1.14.16.1). Catalysed by phenylalanine-4-hydroxylase: E3Z27_07735.
  O-Acetyl-L-serine => S-Sulfo-L-cysteine. O-Acetyl-L-serine + Thiosulfate <=> S-Sulfo-L-cysteine + Acetate (R03132, EC 2.5.1.144). Catalysed by S-sulfo-L-cysteine synthase (O-acetyl-L-serine-dependent): cysM (E3Z27_21345).
  L-Histidinol => L-Histidine. L-Histidinol + 2 NAD+ + H2O <=> L-Histidine + 2 NADH + 2 H+ (R01158, EC 1.1.1.23). Catalysed by histidinol dehydrogenase: hisD.
  L-Leucine <=> 4-Methyl-2-oxopentanoate. L-Leucine + 2-Oxoglutarate <=> 4-Methyl-2-oxopentanoate + L-Glutamate (R01090, EC 2.6.1.42). Catalysed by branched-chain amino acid aminotransferase: E3Z27_16800.

The pathway described above: Biosynthesis of amino acids - Pseudomonas mediterranea
KEGG pathway pmed01230
Class: Pathway map

This map presents a modular architecture of the biosynthesis pathways of twenty amino acids, which may be viewed as consisting of the core part and its extensions. The core part is the KEGG module for conversion of three-carbon compounds from glyceraldehyde-3P to pyruvate, together with the pathways around serine and glycine. This KEGG module is the most conserved one in the KEGG MODULE database and is found in almost all the completely sequenced genomes. The extensions are the pathways containing the reaction modules RM001, RM033, RM032, and RM002 for biosynthesis of branched-chain amino acids (left) and basic amino acids (bottom), and the pathways for biosynthesis of histidine and aromatic amino acids (top right). It is interesting to note that the so-called essential amino acids that cannot be synthesized in human and other organisms generally appear in these extensions. Furthermore, the bottom extension of basic amino acids appears to be most divergent containing multiple pathways for lysine biosynthesis and multiple gene sets for arginine biosynthesis.

## Modules complete in this genome
  Valine/isoleucine biosynthesis, pyruvate => valine / 2-oxobutanoate => isoleucine (M00019)
  Serine biosynthesis, glycerate-3P => serine (M00020)
  Cysteine biosynthesis, serine => cysteine (M00021)
  Shikimate pathway, phosphoenolpyruvate + erythrose-4P => chorismate (M00022)
  Tryptophan biosynthesis, chorismate => tryptophan (M00023)
  Phenylalanine biosynthesis, chorismate => phenylpyruvate => phenylalanine (M00024)
  Ornithine biosynthesis, glutamate => ornithine (M00028)
  Tyrosine biosynthesis, chorismate => arogenate => tyrosine (M00040)
  Citrate cycle, first carbon oxidation, oxaloacetate => 2-oxoglutarate (M00010)
  Glycolysis, core module involving three-carbon compounds (M00002)
  PRPP biosynthesis, ribose-5P => PRPP (M00005)
  Proline biosynthesis, glutamate => proline (M00015)
  Lysine biosynthesis, succinyl-DAP pathway, aspartate => lysine (M00016)
  Threonine biosynthesis, aspartate => homoserine => threonine (M00018)
  Isoleucine biosynthesis, threonine => 2-oxobutanoate => isoleucine (M00570)
  Leucine biosynthesis, 2-oxoisovalerate => 2-oxoisocaproate (M00432)
  Arginine biosynthesis, ornithine => arginine (M00844)
